One subsystem of Rectum.out.p_ctg.gfa.seq.fa.len.linear.fa.bin.721 (ParkinsonLab/ChickenGIT_modeling), a genome-scale metabolic model of an organism or community that the file does not name: 5 reactions and 4 genes.

1. L-Glutamine amidohydrolase, EC 3.5.1.38, 3.5.1.2
   H2O + L-Glutamine -> NH3 + L-Glutamate  (cytosol)
   KEGG R00256; MetaNetX MNXR100030

2. D-Glutamine amidohydrolase, EC 3.5.1.38, 3.5.1.2
   H2O + D-Glutamine -> NH3 + D-Glutamate  (cytosol)
   KEGG R01579; MetaNetX MNXR107063

3. L-Aspartate:tRNA(Asp) ligase (AMP-forming), EC 6.1.1.23
   ATP + L-Aspartate + tRNA(Asp) <-> H+ + AMP + PPi + L-Aspartyl-tRNA(Asp)  (cytosol)
   Genes: sequence_1_347226_345685 or sequence_2_269312_271087
   KEGG R05577; MetaNetX MNXR96101

4. L-Aspartate:tRNAAsn ligase (AMP-forming), EC 6.1.1.23
   ATP + L-Aspartate + tRNA(Asn) -> H+ + AMP + PPi + Asp-tRNA(Asn)  (cytosol)
   Genes: sequence_1_347226_345685 or sequence_2_269312_271087
   KEGG R03647; MetaNetX MNXR96102

5. asparaginyl-tRNA synthase (glutamine-hydrolysing), EC 6.3.5.6
   2 H2O + ATP + L-Glutamine + Asp-tRNA(Asn) -> ADP + Phosphate + 2 H+ + L-Glutamate + L-Asparagine + tRNA(Asn)  (cytosol)
   Genes: sequence_2_1083120_1084544 and sequence_2_1084605_1086029

Genes: sequence_1_347226_345685, sequence_2_269312_271087, sequence_2_1083120_1084544, sequence_2_1084605_1086029

Subsystem: L-asparagine biosynthesis III (tRNA-dependent)